Cysteine Metabolism in an organism or community that the file does not name
Subsystem of ModelinRefCondition_fad_c (bgoli/cbmpy-dev), a genome-scale metabolic model of an organism or community that the file does not name. It holds 6 reactions.
The model file names no subsystems; reactions are grouped by the subsystem or pathway that their identifiers have in BiGG, VMH, KEGG or MetaCyc, so a group may be only a fragment of its pathway.

1. adenylyl-sulfate kinase, EC 2.7.1.25
   ATP + Adenosine 5'-phosphosulfate → ADP + H+ + 3'-Phosphoadenylyl sulfate  (cytosol)

2. phosphoadenylyl-sulfate reductase (thioredoxin), EC 1.8.4.8
   3'-Phosphoadenylyl sulfate + Reduced thioredoxin → 2 H+ + Adenosine 3',5'-bisphosphate + Sulfite + Oxidized thioredoxin  (cytosol)

3. 3',5'-bisphosphate nucleotidase, EC 3.1.3.7, 3.1.3.97
   H2O + Adenosine 3',5'-bisphosphate → Phosphate + AMP  (cytosol)

4. Alanyl aminopeptidase (cys-gly), EC 3.4.11.1, 3.4.11.2, 3.4.11.23
   Cys-Gly + H2O → Glycine + L-Cysteine  (cytosol)

5. cysteine transaminase, EC 2.6.1.1, 2.6.1.3
   2-Oxoglutarate + L-Cysteine ⇌ L-Glutamate + Mercaptopyruvate  (cytosol)

6. cysteine synthase, EC 2.5.1.47, 2.5.1.65
   O-Acetyl-L-serine + Hydrogen sulfide → H+ + Acetate + L-Cysteine  (cytosol)